Bacteroides ovatus ATCC 8483 (Tharos-ux/miscoto_tp): Glutamate metabolism
Organism: Bacteroides ovatus ATCC 8483
8 reactions and 12 genes.

- D-Glutamate <=> L-glutamate(1-) in the cytosol. glutamate racemase (EC 5.1.1.3), encoded by 411476.11.peg.2994.
- L-glutamate(1-) + ATP + Ammonium => proton + hydrogenphosphate + ADP + L-glutamine in the cytosol. glutamine synthetase (EC 6.3.1.2), encoded by 411476.11.peg.252 or 411476.11.peg.3206 or 411476.11.peg.4383.
- Water + L-glutamine => L-glutamate(1-) + Ammonium in the cytosol. glutaminase (EC 3.5.1.2), encoded by 411476.11.peg.602.
- proton + L-glutamate(1-) => carbon dioxide + 4-Aminobutanoate in the cytosol. Glutamate Decarboxylase (EC 4.1.1.15), encoded by 0000000.0.peg.601.
- Water + L-glutamate(1-) + Nicotinamide adenine dinucleotide => proton + 2-Oxoglutarate + Nicotinamide adenine dinucleotide - reduced + Ammonium in the cytosol. glutamate dehydrogenase (NAD) (EC 1.4.1.4), encoded by 411476.11.peg.1721 or 411476.11.peg.1933.
- Nicotinamide adenine dinucleotide phosphate + Water + L-glutamate(1-) <=> proton + Nicotinamide adenine dinucleotide phosphate - reduced + 2-Oxoglutarate + Ammonium in the cytosol. glutamate dehydrogenase (NADP) (EC 1.4.1.4), encoded by 411476.11.peg.1721 or 411476.11.peg.1933.
- Nicotinamide adenine dinucleotide phosphate + 2 L-glutamate(1-) <=> proton + Nicotinamide adenine dinucleotide phosphate - reduced + 2-Oxoglutarate + L-glutamine in the cytosol. L-Glutamate:NADP+ oxidoreductase (transaminating) (EC 1.4.1.13), encoded by 0000000.0.peg.3195 and 0000000.0.peg.3196.
- proton + Nicotinamide adenine dinucleotide phosphate - reduced + 2-Oxoglutarate + L-glutamine => Nicotinamide adenine dinucleotide phosphate + 2 L-glutamate(1-) in the cytosol. glutamate synthase (NADPH) (EC 1.4.1.13), encoded by 411476.11.peg.3195 and 411476.11.peg.3196.

Genes: 411476.11.peg.252, 411476.11.peg.3206, 411476.11.peg.4383, 0000000.0.peg.601, 411476.11.peg.1721, 411476.11.peg.1933, 411476.11.peg.602, 0000000.0.peg.3195, 0000000.0.peg.3196, 411476.11.peg.2994, 411476.11.peg.3195, 411476.11.peg.3196